Fatty acid degradation in Leifsonia xyli subsp. xyli (strain CTCB07)
Subsystem of Path2Models BMID000000141773, a genome-scale metabolic model of Leifsonia xyli subsp. xyli (strain CTCB07). It holds 16 reactions and 5 genes.
The model assigns no subsystems; reactions are grouped by the KEGG pathway of their KEGG reaction, so a group may be only a fragment of its pathway. Arrows are two-way because the pipeline did not curate directions.

1. butanoyl-CoA:acetyl-CoA C-butanoyltransferase, EC 2.3.1.155, 2.3.1.16, 2.3.1.9
   CoA + 3-oxohexanoyl-CoA <=> acetyl-CoA(4-) + butanoyl-CoA  (intracellular)
   Genes: Lxx10480
   KEGG R01177

2. Hexanoyl-CoA:acetyl-CoA C-acyltransferase, EC 2.3.1.155, 2.3.1.16, 2.3.1.9
   CoA + 3-oxooctanoyl-CoA <=> acetyl-CoA(4-) + hexanoyl-CoA  (intracellular)
   Genes: Lxx10480
   KEGG R04747

3. Octanoyl-CoA:acetyl-CoA C-acyltransferase, EC 2.3.1.155, 2.3.1.16, 2.3.1.9
   CoA + 3-oxodecanoyl-CoA <=> acetyl-CoA(4-) + octanoyl-CoA(4-)  (intracellular)
   Genes: Lxx10480
   KEGG R03778

4. Decanoyl-CoA:acetyl-CoA C-acyltransferase, EC 2.3.1.155, 2.3.1.16, 2.3.1.9
   CoA + 3-oxolauroyl-CoA <=> acetyl-CoA(4-) + decanoyl-CoA  (intracellular)
   Genes: Lxx10480
   KEGG R04742

5. Lauroyl-CoA:acetyl-CoA C-acyltransferase, EC 2.3.1.155, 2.3.1.16, 2.3.1.9
   CoA + 3-oxotetradecanoyl-CoA <=> acetyl-CoA(4-) + lauroyl-CoA(4-)  (intracellular)
   Genes: Lxx10480
   KEGG R03858

6. myristoyl-CoA:acetylCoA C-myristoyltransferase, EC 2.3.1.155, 2.3.1.16, 2.3.1.9
   CoA + 3-oxopalmitoyl-CoA(4-) <=> acetyl-CoA(4-) + myristoyl-CoA(4-)  (intracellular)
   Genes: Lxx10480
   KEGG R03991

7. Tetradecanoyl-CoA:(acceptor) 2,3-oxidoreductase, EC 1.3.3.6, 1.3.8.7, 1.3.8.8, 1.3.8.9, 1.3.99.-, 1.3.99.13, 1.3.99.3
   H(+) + myristoyl-CoA(4-) + FAD <=> H(+) + FADH2 + trans-tetradec-2-enoyl-CoA  (intracellular)
   Genes: Lxx21820
   KEGG R03990

8. Lauroyl-CoA:(acceptor) 2,3-oxidoreductase, EC 1.3.3.6, 1.3.8.7, 1.3.8.8, 1.3.99.-, 1.3.99.13, 1.3.99.3
   H(+) + lauroyl-CoA(4-) + FAD <=> H(+) + FADH2 + trans-dodec-2-enoyl-CoA(4-)  (intracellular)
   Genes: Lxx21820
   KEGG R03857

9. Decanoyl-CoA:(acceptor) 2,3-oxidoreductase, EC 1.3.3.6, 1.3.8.7, 1.3.8.8, 1.3.99.-, 1.3.99.13, 1.3.99.3
   H(+) + FADH2 + trans-dec-2-enoyl-CoA <=> H(+) + decanoyl-CoA + FAD  (intracellular)
   Genes: Lxx21820
   KEGG R04754

10. Octanoyl-CoA:oxygen 2-oxidoreductase, EC 1.3.3.6, 1.3.8.7, 1.3.8.8, 1.3.99.-, 1.3.99.13, 1.3.99.3
   H(+) + octanoyl-CoA(4-) + FAD <=> H(+) + FADH2 + trans-oct-2-enoyl-CoA  (intracellular)
   Genes: Lxx21820
   KEGG R03777

11. Hexanoyl-CoA:(acceptor) 2,3-oxidoreductase, EC 1.3.3.6, 1.3.8.1, 1.3.8.7, 1.3.8.8, 1.3.99.-, 1.3.99.13, 1.3.99.2, 1.3.99.3
   H(+) + FADH2 + trans-hex-2-enoyl-CoA <=> H(+) + hexanoyl-CoA + FAD  (intracellular)
   Genes: Lxx21820
   KEGG R04751

12. Butanoyl-CoA:oxygen 2-oxidoreductase, EC 1.3.3.6, 1.3.8.1, 1.3.8.7, 1.3.99.-, 1.3.99.2, 1.3.99.3
   H(+) + crotonoyl-CoA(4-) + FADH2 <=> H(+) + butanoyl-CoA + FAD  (intracellular)
   Genes: Lxx21820
   KEGG R01175

13. Palmitate:CoA ligase (AMP-forming), EC 6.2.1.12, 6.2.1.3
   diphosphate(3-) + AMP + palmitoyl-CoA <=> palmitate + CoA + ATP  (intracellular)
   Genes: Lxx15440
   KEGG R01280

14. Palmitoyl-CoA:oxygen 2-oxidoreductase, EC 1.3.3.6, 1.3.8.7, 1.3.8.8, 1.3.8.9, 1.3.99.-, 1.3.99.13, 1.3.99.3
   H(+) + palmitoyl-CoA + FAD <=> H(+) + FADH2 + (E)-hexadec-2-enoyl-CoA  (intracellular)
   Genes: Lxx21820
   KEGG R01279

15. primary_alcohol:NAD+ oxidoreductase, EC 1.1.1.1, 1.1.1.71
   H(+) + NADH(2-) + aldehyde <=> NAD(+) + a primary alcohol  (intracellular)
   Genes: Lxx22610
   KEGG R00623, R07326

16. Aldehyde:NAD+ oxidoreductase, EC 1.2.1.3, 1.2.1.5
   H2O + aldehyde + NAD(+) <=> 2 H(+) + NADH(2-) + fatty acid anion  (intracellular)
   Genes: Lxx22600
   KEGG R00538, R00631

Genes: Lxx10480, Lxx22610, Lxx22600, Lxx15440, Lxx21820